One subsystem of AGORA2 Salmonella enterica subsp enterica serovar Enteritidis str P125109, a genome-scale metabolic model of Salmonella enterica subsp enterica serovar Enteritidis str P125109, version 2.01: 20 reactions and 24 genes.

reaction | equation | compartment | EC | gene rule | PMID
Methyltransferase | 5 Methyltetrahydropteroyltri L glutamate + S-Adenosyl-L-homocysteine + H+ <=> S-Adenosyl-L-methionine + Tetrahydropteroyltri L glutamate | cytosol | 2.1.1.- | SEN_RS19565 | -
S-adenosylhomocysteine nucleosidase reversible | S-Adenosyl-L-homocysteine + H2O <=> Adenine + S-Ribosyl-L-homocysteine | cytosol | 3.2.2.9 | SEN_RS01070 and SEN_RS01070 | -
S-ribosylhomocysteine cleavage enzyme | S-Ribosyl-L-homocysteine => 4,5-dihydroxy-2,3-pentanedione + L-homocysteine | cytosol | 4.4.1.21 | SEN_RS13860 | -
Cystathionine Beta-Synthase | L-homocysteine + L-serine => L-cystathionine + H2O | cytosol | 4.2.1.22 | 550537.3.2562_5.peg or 550537.3.2573_7.peg or 550537.3.461_7.peg | -
cystathionine b-lyase | L-cystathionine + H2O => L-homocysteine + Ammonium + Pyruvate | cytosol | 4.4.1.8 | 550537.3.3200_18.peg | -
Methionine Synthase | 5-Methyltetrahydrofolate + L-homocysteine => H+ + L-methionine + 5,6,7,8-Tetrahydrofolate | cytosol | 2.1.1.13 | 550537.3.4229.peg | -
Methionine Adenosyltransferase | ATP + H2O + L-methionine => S-Adenosyl-L-methionine + phosphate + Diphosphate | cytosol | 2.5.1.6 | SEN_RS15260 | -
L-methionine-S-oxide reductase, reversible | L-Methionine Sulfoxide + Reduced thioredoxin <=> H2O + L-methionine + Oxidized thioredoxin | cytosol | 1.8.4.13, 1.8.4.14 | SEN_RS21740 | -
cysteine synthase (Thiosulfate) | O-Acetyl-L-serine + Reduced thioredoxin + thiosulfate(2-) <=> Acetate + L-cysteine + H+ + Sulfite + Oxidized thioredoxin | cytosol | 2.5.1.47 | SEN_RS12560 | -
Cysteine Desulfhydrase | L-cysteine + H2O => Hydrogen sulfide + Ammonium + Pyruvate | cytosol | 4.4.1.1 | SEN_RS15620 | -
cysteine synthase | O-Acetyl-L-serine + Hydrogen sulfide => Acetate + L-cysteine + H+ | cytosol | 2.5.1.47 | 550537.3.2562_5.peg or 550537.3.2573_7.peg or 550537.3.461_7.peg | -
O-Acetyl-L-homoserine succinate-lyase (adding cysteine) | O-Acetyl-L-homoserine + L-cysteine => Acetate + L-cystathionine + H+ | cytosol | 2.5.1.48 | 550537.3.4146.peg | -
O-succinylhomoserine lyase reversible | L-cysteine + O-Succinyl-L-homoserine <=> L-cystathionine + H+ + Succinate | cytosol | 4.2.99.9 | SEN_RS17925 or SEN_RS20250 | -
O-succinylhomoserine lyase (elimination), reversible | H2O + O-Succinyl-L-homoserine <=> 2-Oxobutanoate + H+ + Ammonium + Succinate | cytosol | 4.2.99.9 | SEN_RS20250 or SEN_RS17925 | -
5 methyltetrahydropteroyltriglutamate homocysteine S methyltransferase | 5 Methyltetrahydropteroyltri L glutamate + L-homocysteine => L-methionine + Tetrahydropteroyltri L glutamate | cytosol | 2.1.1.14 | 550537.3.4005_18.peg | -
homoserine O-succinyltransferase | L-homoserine + Succinyl-CoA => CoA + O-Succinyl-L-homoserine | cytosol | 2.3.1.46 | 550537.3.4222.peg | -
RE3009C | Phosphoadenosine phosphosulfate + Reduced thioredoxin => 2 H+ + adenosine 3,5-bismonophosphate(4-) + Sulfite + Oxidized thioredoxin | cytosol | - | unknown gene and SEN_RS14500 | -
Serine acetyltransferase (EC 2.3.1.30) | Acetyl-CoA + L-serine => O-Acetyl-L-serine + CoA | cytosol | 2.3.1.30 | 550537.3.3749_1.peg | -
2-keto-4-methylthiobutyrate transamination | 2-keto-4-methylthiobutyrate + L-glutamate => 2-Oxoglutarate + L-methionine | cytosol | 2.6.1.5, 2.6.1.57 | SEN_RS02925 | -
L-Serine Ammonia-Lyase Ec:4.3.1.17 | L-serine => Ammonium + Pyruvate | cytosol | 4.3.1.17 | (SEN_RS06275 or SEN_RS11395 or SEN_RS16025 or SEN_RS14650) and (SEN_RS14650 or SEN_RS16025 or SEN_RS06275 or SEN_RS11395) | -

Genes: SEN_RS19565, SEN_RS01070, SEN_RS15620, 550537.3.2562_5.peg, 550537.3.2573_7.peg, 550537.3.461_7.peg, SEN_RS12560, 550537.3.3200_18.peg, 550537.3.4222.peg, SEN_RS15260, 550537.3.4146.peg, 550537.3.4229.peg, SEN_RS21740, 550537.3.4005_18.peg, SEN_RS14500, SEN_RS13860, 550537.3.3749_1.peg, SEN_RS17925, SEN_RS20250, SEN_RS02925, SEN_RS06275, SEN_RS11395, SEN_RS16025, SEN_RS14650

Subsystem: Methionine and cysteine metabolism